One subsystem of KBase model GCF_000018025.1, a genome-scale metabolic model of Shewanella sediminis HAW-EB3: 9 reactions and 6 genes.
The model file names no subsystems; reactions are grouped by the subsystem or pathway that their identifiers have in BiGG, VMH, KEGG or MetaCyc, so a group may be only a fragment of its pathway.

- L-2-Amino-6-oxopimelate => H2O + H+ + tetrahydrodipicolinate in the cytosol. rxn03012 (EC 3.5.99.-), no gene assigned.
- H2O + Succinyl-CoA + tetrahydrodipicolinate <=> CoA + N-Succinyl-L-2-amino-6-oxopimelate in the cytosol. Succinyl-CoA:2,3,4,5-tetrahydropyridine-2,6-dicarboxylate N-succinyltransferase (EC 2.3.1.117), encoded by SSED_RS16570.
- 2-Oxoglutarate + N-Succinyl-L-2,6-diaminopimelate <=> L-Glutamate + N-Succinyl-L-2-amino-6-oxopimelate in the cytosol. N-Succinyl-L-2,6-diaminoheptanedioate:2-oxoglutarate amino-transferase (EC 2.6.1.17), encoded by SSED_RS04175.
- H2O + N-Succinyl-L-2,6-diaminopimelate <=> Succinate + LL-2,6-Diaminopimelate in the cytosol. N-Succinyl-LL-2,6-diaminoheptanedioate amidohydrolase (EC 3.5.1.18), encoded by SSED_RS12660.
- LL-2,6-Diaminopimelate <=> meso-2,6-Diaminopimelate in the cytosol. LL-2,6-Diaminoheptanedioate 2-epimerase (EC 5.1.1.7), encoded by SSED_RS21515.
- ATP + meso-2,6-Diaminopimelate + UDP-N-acetylmuramoyl-L-alanyl-D-glutamate => ADP + Phosphate + H+ + UDP-N-acetylmuramoyl-L-alanyl-D-gamma-glutamyl-meso-2-6-diaminopimelate in the cytosol. UDP-N-acetylmuramoyl-L-alanyl-D-glutamate:(L)-meso-2,6-diaminoheptanedioate gamma-ligase (ADP-forming) (EC 6.3.2.13), encoded by SSED_RS02080.
- ATP + Ala-Ala + UDP-N-acetylmuramoyl-L-alanyl-D-gamma-glutamyl-meso-2-6-diaminopimelate => ADP + Phosphate + H+ + UDP-N-acetylmuramoyl-L-alanyl-D-glutamyl-6-carboxy-L-lysyl-D-alanyl- D-alanine in the cytosol. UDP-N-acetylmuramoyl-L-alanyl-D-glutamyl-meso-2,6-diaminoheptanedioate:D-alanyl-D-alanine ligase(ADP-forming) (EC 6.3.2.10, 6.3.2.15), no gene assigned.
- H+ + meso-2,6-Diaminopimelate => CO2 + L-Lysine in the cytosol. meso-2,6-diaminoheptanedioate carboxy-lyase (L-lysine-forming) (EC 4.1.1.20), encoded by SSED_RS21520.
- NADPH + H+ + Dihydrodipicolinate => NADP + tetrahydrodipicolinate in the cytosol. 2,3,4,5-Tetrahydrodipicolinate:NADP+ oxidoreductase (EC 1.3.1.26), no gene assigned.

Genes: SSED_RS21515, SSED_RS02080, SSED_RS21520, SSED_RS04175, SSED_RS16570, SSED_RS12660

Subsystem: Lysine biosynthesis